One subsystem of Path2Models BMID000000140655, a genome-scale metabolic model of Synechococcus sp. (strain CC9311): 1 reaction.
The model assigns no subsystems; reactions are grouped by the KEGG pathway of their KEGG reaction, so a group may be only a fragment of its pathway. Arrows are two-way because the pipeline did not curate directions.

- H(+) + (2E,6E)-farnesal + NADPH <=> (2E,6E)-farnesol + NADP(+) in the intracellular. 2-trans,6-trans-farnesol:NADP+ 1-oxidoreductase (EC 1.1.1.216), no gene assigned.

Subsystem: Sesquiterpenoid and triterpenoid biosynthesis